KBase model GCF_000009605.1: Porphyrin and chlorophyll metabolism
Organism: Buchnera aphidicola str. APS (Acyrthosiphon pisum)
17 reactions and 4 genes.
The model file names no subsystems; reactions are grouped by the subsystem or pathway that their identifiers have in BiGG, VMH, KEGG or MetaCyc, so a group may be only a fragment of its pathway.

1. L-Glutamate:tRNA(Glu) ligase (AMP-forming), EC 6.1.1.17, 6.1.1.24
   ATP + L-Glutamate + tRNA-Glu => PPi + AMP + H+ + L-Glutamyl-tRNA-Glu  (cytosol)
   Genes: BU070

2. S-Adenosyl-L-methionine:uroporphyrin-III C-methyltransferase, EC 4.99.1.4
   2 H+ + Siroheme <=> Sirohydrochlorin + Fe2+  (cytosol)
   Genes: BU425

3. protoheme ferro-lyase (protoporphyrin-forming), EC 4.99.1.1
   Protoporphyrin + Fe2+ => Heme + 2 H+  (cytosol)

4. protoheme IX farnesyltransferase, EC 2.5.1.-
   H2O + Heme + Farnesyldiphosphate <=> PPi + H+ + hemeO  (cytosol)
   Genes: BU468

5. Protoporphyrinogen-IX:oxygen oxidoreductase, EC 1.3.3.4
   6 H2O + 2 Protoporphyrin => 3 O2 + 2 ProtoporphyrinogenIX  (cytosol)

6. Fe(II):oxygen oxidoreductase, EC 1.16.3.1
   2 H2O + 4 fe3 => O2 + 4 H+ + 4 Fe2+  (cytosol)

7. ATP:cobinamide Cobeta-adenosyltransferase, EC 2.5.1.17
   ATP + H+ + Cobinamide => Triphosphate + Adenosyl cobinamide  (cytosol)

8. Adenosyl cobinamide kinase, EC 2.7.1.156
   ATP + Adenosyl cobinamide => ADP + H+ + Adenosyl cobinamide phosphate  (cytosol)

9. Adenosyl cobinamide phosphate guanyltransferase, EC 2.7.7.62
   GTP + Adenosyl cobinamide phosphate => PPi + H+ + Adenosylcobinamide-GDP  (cytosol)

10. Adenosylcobalamin 5'-phosphate synthase, EC 2.7.8.26
   alpha-Ribazole + Adenosylcobinamide-GDP => H+ + GMP + Calomide  (cytosol)

11. 5-aminolevulinate hydro-lyase (adding 5-aminolevulinate and cyclizing; porphobilinogen-forming), EC 4.2.1.24
   2 5-Aminolevulinate => 2 H2O + H+ + Porphobilinogen  (cytosol)

12. porphobilinogen:(4-[2-carboxyethyl]-3-[carboxymethyl]pyrrol-2-yl)methyltransferase (hydrolysing), EC 2.5.1.61, 4.3.1.8
   H2O + 4 Porphobilinogen => 4 NH3 + Hydroxymethylbilane  (cytosol)
   Genes: BU591

13. Hydroxymethylbilane hydro-lyase(cyclizing), EC 4.2.1.75
   Hydroxymethylbilane => H2O + UroporphyrinogenIII  (cytosol)

14. Uroporphyrinogen-III carboxy-lyase, EC 4.1.1.37
   4 H+ + UroporphyrinogenIII => 4 CO2 + CoproporphyrinogenIII  (cytosol)

15. Nicotinate-nucleotide:dimethylbenzimidazole phospho-D-ribosyltransferase, EC 2.4.2.21
   Nicotinate ribonucleotide + Dimethylbenzimidazole => H+ + Niacin + alpha-Ribazole 5'-phosphate  (cytosol)

16. alpha-ribazole 5-phosphate phosphatase, EC 3.1.3.73
   H2O + alpha-Ribazole 5'-phosphate => Phosphate + alpha-Ribazole  (cytosol)

17. S-Adenosyl-L-methionine:uroporphyrin-III C-methyltransferase, EC 1.3.1.76
   NAD + Precorrin 2 => NADH + 2 H+ + Sirohydrochlorin  (cytosol)

Genes: BU591, BU070, BU468, BU425